EMBL GEMs Brevundimonas subvibrioides ATCC 15264: Anaplerotic Reactions
Organism: Brevundimonas subvibrioides ATCC 15264
7 reactions and 8 genes.
The model file names no subsystems; reactions are grouped by the subsystem or pathway that their identifiers have in BiGG, VMH, KEGG or MetaCyc, so a group may be only a fragment of its pathway.

1. Isocitrate lyase (ICL), EC 4.1.3.1
   Isocitrate → Glyoxylate + Succinate  (cytosol)
   Genes: WP_013269108.1

2. Malate synthase (MALS), EC 2.3.3.9
   Acetyl-CoA + Glyoxylate + H2O → CoA + H+ + L-Malate  (cytosol)
   Genes: WP_013270511.1

3. Malic enzyme (NADP) (ME2), EC 1.1.1.40
   L-Malate + NADP+ → CO2 + NADPH + Pyruvate  (cytosol)
   Genes: WP_013267929.1

4. Inorganic diphosphatase (PPA), EC 3.6.1.1
   H2O + Diphosphate → H+ + 2 Phosphate  (cytosol)
   Genes: WP_013268170.1 or WP_013268751.1 or WP_013270032.1

5. Inorganic triphosphatase (PPA2), EC 3.6.1.25
   H2O + Inorganic triphosphate → H+ + Phosphate + Diphosphate  (cytosol)
   Genes: WP_013268751.1 or WP_013270032.1

6. Phosphoenolpyruvate carboxylase (PPC), EC 4.1.1.31
   CO2 + H2O + Phosphoenolpyruvate → H+ + Oxaloacetate + Phosphate  (cytosol)
   Genes: WP_013268007.1

7. Phosphoenolpyruvate carboxykinase (PPCK), EC 4.1.1.49
   ATP + Oxaloacetate → ADP + CO2 + Phosphoenolpyruvate  (cytosol)
   Genes: WP_013268890.1